Vitamins and Cofactor Biosynthesis in an organism or community that the file does not name
Subsystem of SRR9220328.asm1 (Gibbons-Lab/2021_microbiome_course_data), a genome-scale metabolic model of an organism or community that the file does not name. It holds 6 reactions and 2 genes.
The model file names no subsystems; reactions are grouped by the subsystem or pathway that their identifiers have in BiGG, VMH, KEGG or MetaCyc, so a group may be only a fragment of its pathway.

1. Adenosylcobinamide-phosphate synthase, EC 6.3.1.10
   Adenosyl-cobyric acid + 1-Aminopropan-2-ol + ATP → Adenosyl cobinamide + ADP + H+ + Phosphate  (cytosol)

2. Hydroxymethylpyrimidine kinase (CTP)
   4-Amino-5-hydroxymethyl-2-methylpyrimidine + CTP → 4-Amino-2-methyl-5-phosphomethylpyrimidine + CDP + H+  (cytosol)
   Genes: k141_10_8

3. Hydroxymethylpyrimidine kinase (UTP)
   4-Amino-5-hydroxymethyl-2-methylpyrimidine + UTP → 4-Amino-2-methyl-5-phosphomethylpyrimidine + H+ + UDP  (cytosol)
   Genes: k141_10_8

4. Hydroxymethylpyrimidine kinase (GTP)
   4-Amino-5-hydroxymethyl-2-methylpyrimidine + GTP → 4-Amino-2-methyl-5-phosphomethylpyrimidine + GDP + H+  (cytosol)
   Genes: k141_10_8

5. Phosphopantothenate-cysteine ligase, EC 6.3.2.5
   D-4'-Phosphopantothenate + CTP + L-Cysteine → N-((R)-4-Phosphopantothenoyl)-L-cysteine + CDP + H+ + Phosphate  (cytosol)
   Genes: k141_65_19

6. 5,10-methylenetetrahydrofolate reductase (FADH2), EC 1.7.99.5
   FADH2 + H+ + 5,10-Methylenetetrahydrofolate → 5-Methyltetrahydrofolate + FAD  (cytosol)

Genes: k141_10_8, k141_65_19